One subsystem of SRR9219823.asm1 (Gibbons-Lab/2021_microbiome_course_data), a genome-scale metabolic model of an organism or community that the file does not name: 165 reactions and 190 genes.
The model file names no subsystems; reactions are grouped by the subsystem or pathway that their identifiers have in BiGG, VMH, KEGG or MetaCyc, so a group may be only a fragment of its pathway.

1. P-aminobenzoyl-glutamate hydrolase
   4-aminobenzoyl-glutamate + H2O ⇌ 4-Aminobenzoate + L-Glutamate  (cytosol)
   Genes: k141_130_59 and k141_130_60

2. Dihydropteroate synthase, EC 2.5.1.15
   4-Aminobenzoate + 6-hydroxymethyl-dihydropterin pyrophosphate → Dihydropteroate + Diphosphate  (cytosol)
   Genes: k141_136_131

3. Dihydrofolate synthase, EC 6.3.2.12, 6.3.2.17
   ATP + Dihydropteroate + L-Glutamate → ADP + 7,8-Dihydrofolate + H+ + Phosphate  (cytosol)
   Genes: k141_59_39

4. Dihydrofolate reductase, EC 1.5.1.3
   7,8-Dihydrofolate + H+ + NADPH ⇌ NADP+ + 5,6,7,8-Tetrahydrofolate  (cytosol)
   Genes: k141_104_70 or k141_136_131 or k141_41_30 or k141_47_88 or k141_94_93

5. Gamma-glutamylcysteine synthetase, EC 6.3.2.2
   ATP + L-Cysteine + L-Glutamate → ADP + Gamma-L-Glutamyl-L-cysteine + H+ + Phosphate  (cytosol)
   Genes: k141_41_163

6. Glutathione synthetase, EC 6.3.2.3
   ATP + Gamma-L-Glutamyl-L-cysteine + Glycine → ADP + Reduced glutathione + H+ + Phosphate  (cytosol)
   Genes: k141_149_24

7. Formaldehyde glutathione ligase (spontaneous), EC 4.4.1.22
   Formaldehyde + Reduced glutathione ⇌ Hydroxymethylglutathione  (cytosol)
   Genes: none (spontaneous)

8. Formaldehyde dehydrogenase, EC 1.1.1.284
   Hydroxymethylglutathione + NAD+ ⇌ S-Formylglutathione + H+ + NADH  (cytosol)
   Genes: k141_82_106

9. S-Formylglutathione hydralase, EC 3.1.2.12
   S-Formylglutathione + H2O → Formate + Reduced glutathione + H+  (cytosol)
   Genes: k141_102_105 or k141_82_105

10. Glutathione oxidoreductase, EC 1.8.1.7
   Oxidized glutathione + H+ + NADPH ⇌ 2 Reduced glutathione + NADP+  (cytosol)
   Genes: k141_157_52 or k141_44_30 or k141_62_17 or (k141_44_30 and k141_94_142)

11. Glutamyl-tRNA synthetase, EC 6.1.1.17, 6.1.1.24
   ATP + L-Glutamate + TRNA (Glu) → AMP + L-Glutamyl-tRNA(Glu) + Diphosphate  (cytosol)
   Genes: k141_157_104 or k141_59_106

12. Glutamyl-tRNA reductase, EC 1.2.1.70
   L-Glutamyl-tRNA(Glu) + H+ + NADPH → L-Glutamate 1-semialdehyde + NADP+ + TRNA (Glu)  (cytosol)
   Genes: k141_117_63

13. Glutamate-1-semialdehyde aminotransferase, EC 5.4.3.8
   L-Glutamate 1-semialdehyde ⇌ 5-Amino-4-oxopentanoate  (cytosol)
   Genes: k141_83_15

14. Porphobilinogen synthase, EC 4.2.1.24
   2 5-Amino-4-oxopentanoate → 2 H2O + H+ + Porphobilinogen  (cytosol)
   Genes: k141_82_115

15. Hydroxymethylbilane synthase, EC 2.5.1.61, 4.3.1.8
   H2O + 4 Porphobilinogen → Hydroxymethylbilane + 4 Ammonium  (cytosol)
   Genes: k141_86_37

16. Uroporphyrinogen-III synthase, EC 4.2.1.75
   Hydroxymethylbilane → H2O + Uroporphyrinogen III  (cytosol)
   Genes: k141_140_57 or k141_86_36

17. Uroporphyrinogen methyltransferase, EC 2.1.1.107
   2 S-Adenosyl-L-methionine + Uroporphyrinogen III → 2 S-Adenosyl-L-homocysteine + Dihydrosirohydrochlorin + H+  (cytosol)
   Genes: k141_140_57 or k141_86_35

18. Sirohydrochlorin dehydrogenase (NAD), EC 1.3.1.76
   Dihydrosirohydrochlorin + NAD+ → H+ + NADH + Sirohydrochlorin  (cytosol)
   Genes: k141_140_57

19. Sirohydrochlorin ferrochelatase, EC 4.99.1.4
   Fe2+ + Sirohydrochlorin → 3 H+ + Siroheme  (cytosol)
   Genes: k141_140_57

20. Uroporphyrinogen decarboxylase (uroporphyrinogen III), EC 4.1.1.37
   4 H+ + Uroporphyrinogen III → 4 CO2 + Coproporphyrinogen III  (cytosol)
   Genes: k141_140_10

21. Coproporphyrinogen oxidase (O2 required), EC 1.3.3.3
   Coproporphyrinogen III + 2 H+ + O2 → 2 CO2 + 2 H2O + Protoporphyrinogen IX  (cytosol)
   Genes: k141_104_80 or k141_149_16 or (k141_149_16 and k141_43_13)

22. Protoporphyrinogen oxidase (aerobic), EC 1.3.3.4
   1.5 O2 + Protoporphyrinogen IX → 3 H2O + Protoporphyrin  (cytosol)
   Genes: k141_117_61 or k141_86_84

23. Ferrochelatase, EC 4.99.1.1
   Fe2+ + Protoporphyrin → 2 H+ + Protoheme  (cytosol)
   Genes: k141_104_75 or k141_20_48 or k141_29_25

24. Heme O synthase, EC 2.5.1.-
   Farnesyl diphosphate + H2O + Protoheme → Heme O C49H56FeN4O5 + Diphosphate  (cytosol)
   Genes: k141_29_71

25. Protoporphyrinogen oxidase (anaerobic), EC 1.3.3.4
   3 Fumarate + Protoporphyrinogen IX → Protoporphyrin + 3 Succinate  (cytosol)
   Genes: k141_86_84

26. Oxygen Independent coproporphyrinogen-III oxidase, EC 1.3.98.3, 1.3.99.22
   2 S-Adenosyl-L-methionine + Coproporphyrinogen III → 2 CO2 + 2 5'-Deoxyadenosine + 2 L-Methionine + Protoporphyrinogen IX  (cytosol)
   Genes: k141_149_16 or k141_43_13

27. 5'-deoxyadenosine nuclosidase
   5'-Deoxyadenosine + H2O → 5'-deoxyribose + Adenine  (cytosol)
   Genes: k141_83_20

28. O-Phospho-4-hydroxy-L-threonine:2-oxoglutarate aminotransferase, EC 2.6.1.52
   L-Glutamate + 2-Oxo-3-hydroxy-4-phosphobutanoate ⇌ 2-Oxoglutarate + O-Phospho-4-hydroxy-L-threonine  (cytosol)
   Genes: k141_77_27

29. 2-oxoglutarate decarboxylase, EC 4.1.1.71
   2-Oxoglutarate + H+ + Thiamine diphosphate → CO2 + Succinate semialdehyde-thiamin diphosphate anion  (cytosol)
   Genes: k141_145_11

30. 2-succinyl-6-hydroxy-2,4-cyclohexadiene 1-carboxylate synthase
   Isochorismate + Succinate semialdehyde-thiamin diphosphate anion → 2-Succinyl-6-hydroxy-2,4-cyclohexadiene-1-carboxylate + Pyruvate + Thiamine diphosphate  (cytosol)
   Genes: k141_145_11

31. O-succinylbenzoate-CoA synthase, EC 4.2.1.113
   2-Succinyl-6-hydroxy-2,4-cyclohexadiene-1-carboxylate → H2O + O-Succinylbenzoate  (cytosol)
   Genes: k141_145_14

32. O-succinylbenzoate-CoA ligase, EC 6.2.1.26
   ATP + CoA + O-Succinylbenzoate → AMP + Diphosphate + O-Succinylbenzoyl-CoA  (cytosol)
   Genes: k141_145_15 or k141_47_99

33. 1,4-dihydroxy-2-napthoyl-CoA synthase
   H+ + O-Succinylbenzoyl-CoA → 1,4-dihydroxy-2-napthoyl-CoA + H2O  (cytosol)
   Genes: k141_145_13

34. 1,4-dihydroxy-2-napthoyl-CoA thioesterase
   1,4-dihydroxy-2-napthoyl-CoA + H2O → CoA + 1,4-Dihydroxy-2-naphthoate + H+  (cytosol)
   Genes: k141_104_42 or k141_94_173

35. 1,4-dihydroxy-2-naphthoate octaprenyltransferase
   1,4-Dihydroxy-2-naphthoate + All-trans-Octaprenyl diphosphate → 2-Demethylmenaquinone 8 + CO2 + H+ + Diphosphate  (cytosol)
   Genes: k141_116_98

36. S-adenosylmethione:2-demethylmenaquinone methyltransferase
   2-Demethylmenaquinone 8 + S-Adenosyl-L-methionine → S-Adenosyl-L-homocysteine + H+ + Menaquinone 8  (cytosol)
   Genes: k141_86_69

37. L-aspartate oxidase
   L-Aspartate + Menaquinone 8 → H+ + Iminoaspartate + Menaquinol 8  (cytosol)
   Genes: k141_101_33

38. Quinolinate synthase, EC 2.5.1.72
   Dihydroxyacetone phosphate + Iminoaspartate → 2 H2O + Phosphate + Quinolinate  (cytosol)
   Genes: k141_22_5

39. Nicotinate-nucleotide diphosphorylase (carboxylating), EC 2.4.2.19
   2 H+ + 5-Phospho-alpha-D-ribose 1-diphosphate + Quinolinate → CO2 + Nicotinate D-ribonucleotide + Diphosphate  (cytosol)
   Genes: k141_47_32

40. 1,4-dihydroxy-2-naphthoate octaprenyltransferase, EC 2.5.1.74
   1,4-Dihydroxy-2-naphthoate + H+ + All-trans-Octaprenyl diphosphate → 2-Demethylmenaquinol 8 + CO2 + Diphosphate  (cytosol)
   Genes: k141_41_114 or k141_43_82

41. S-adenosylmethione:2-demthylmenaquinole methyltransferase (menaquinone 8), EC 2.1.1.163
   2-Demethylmenaquinol 8 + S-Adenosyl-L-methionine → S-Adenosyl-L-homocysteine + H+ + Menaquinol 8  (cytosol)
   Genes: k141_86_69

42. Naphthoate synthase, EC 4.1.3.36
   O-Succinylbenzoyl-CoA → CoA + 1,4-Dihydroxy-2-naphthoate  (cytosol)
   Genes: k141_145_13 or k141_4_7

43. 1-deoxy-D-xylulose 5-phosphate synthase, EC 2.2.1.7
   Glyceraldehyde 3-phosphate + H+ + Pyruvate → CO2 + 1-deoxy-D-xylulose 5-phosphate  (cytosol)
   Genes: k141_29_79

44. 1-deoxy-D-xylulose reductoisomerase, EC 1.1.1.267
   1-deoxy-D-xylulose 5-phosphate + H+ + NADPH → 2-C-methyl-D-erythritol 4-phosphate + NADP+  (cytosol)
   Genes: k141_83_32

45. 2-C-methyl-D-erythritol 4-phosphate cytidylyltransferase, EC 2.7.7.60
   2-C-methyl-D-erythritol 4-phosphate + CTP + H+ → 4-(cytidine 5'-diphospho)-2-C-methyl-D-erythritol + Diphosphate  (cytosol)
   Genes: k141_41_106 or k141_41_107

46. 4-(cytidine 5'-diphospho)-2-C-methyl-D-erythritol kinase, EC 2.7.1.148
   4-(cytidine 5'-diphospho)-2-C-methyl-D-erythritol + ATP → 2-phospho-4-(cytidine 5'-diphospho)-2-C-methyl-D-erythritol + ADP + H+  (cytosol)
   Genes: k141_117_65

47. 2-C-methyl-D-erythritol 2,4-cyclodiphosphate synthase, EC 4.6.1.12
   2-phospho-4-(cytidine 5'-diphospho)-2-C-methyl-D-erythritol → 2-C-methyl-D-erythritol 2,4-cyclodiphosphate + CMP  (cytosol)
   Genes: k141_41_107

48. 2C-methyl-D-erythritol 2,4 cyclodiphosphate dehydratase
   2-C-methyl-D-erythritol 2,4-cyclodiphosphate + NADH → 1-hydroxy-2-methyl-2-(E)-butenyl 4-diphosphate + H2O + NAD+  (cytosol)
   Genes: k141_104_156

49. 1-hydroxy-2-methyl-2-(E)-butenyl 4-diphosphate reductase (dmpp), EC 1.17.1.2
   1-hydroxy-2-methyl-2-(E)-butenyl 4-diphosphate + H+ + NADH → Dimethylallyl diphosphate + H2O + NAD+  (cytosol)
   Genes: k141_47_108 or k141_77_23

50. Dimethylallyltranstransferase, EC 2.5.1.1
   Dimethylallyl diphosphate + Isopentenyl diphosphate → Geranyl diphosphate + Diphosphate  (cytosol)
   Genes: k141_136_141 or k141_29_78

51. Geranyltranstransferase, EC 2.5.1.10
   Geranyl diphosphate + Isopentenyl diphosphate → Farnesyl diphosphate + Diphosphate  (cytosol)
   Genes: k141_136_141 or k141_29_78 or k141_83_33

52. Octaprenyl pyrophosphate synthase, EC 2.5.1.90
   Farnesyl diphosphate + 5 Isopentenyl diphosphate → All-trans-Octaprenyl diphosphate + 5 Diphosphate  (cytosol)
   Genes: k141_136_141

53. Hydroxybenzoate octaprenyltransferase, EC 2.5.1.39
   4-Hydroxybenzoate + All-trans-Octaprenyl diphosphate → 3-Octaprenyl-4-hydroxybenzoate + Diphosphate  (cytosol)
   Genes: k141_116_98

54. Octaprenyl-hydroxybenzoate decarboxylase, EC 4.1.1.98
   3-Octaprenyl-4-hydroxybenzoate + H+ → 2-Octaprenylphenol + CO2  (cytosol)
   Genes: k141_41_114 or k141_59_35 or k141_86_77 or (k141_59_35 and k141_86_77)

55. 2-Octaprenylphenol hydroxylase
   2-Octaprenylphenol + 0.5 O2 → 2-Octaprenyl-6-hydroxyphenol  (cytosol)
   Genes: k141_86_71

56. 2-Octaprenylphenol hydroxylase (NADPH)
   2-Octaprenylphenol + H+ + NADPH + O2 → 2-Octaprenyl-6-hydroxyphenol + H2O + NADP+  (cytosol)
   Genes: k141_46_69

57. Undecaprenyl diphosphate synthase, EC 2.5.1.31
   Farnesyl diphosphate + 8 Isopentenyl diphosphate + H+ → 8 Diphosphate + Undecaprenyl diphosphate  (cytosol)
   Genes: k141_83_33 or (k141_136_141 and k141_83_33)

58. Isopentenyl-diphosphate D-isomerase, EC 5.3.3.2
   Isopentenyl diphosphate ⇌ Dimethylallyl diphosphate  (cytosol)
   Genes: k141_46_53 or k141_62_12

59. 1-hydroxy-2-methyl-2-(E)-butenyl 4-diphosphate reductase (ipdp), EC 1.17.1.2
   1-hydroxy-2-methyl-2-(E)-butenyl 4-diphosphate + H+ + NADH → H2O + Isopentenyl diphosphate + NAD+  (cytosol)
   Genes: k141_47_108 or k141_77_23

60. Pyridoxine 5'-phosphate synthase
   1-deoxy-D-xylulose 5-phosphate + NAD+ + O-Phospho-4-hydroxy-L-threonine → CO2 + 2 H2O + H+ + NADH + Pyridoxine 5'-phosphate + Phosphate  (cytosol)
   Genes: k141_47_84 or (k141_101_23 and k141_47_84)

61. Pyridoxine 5'-phosphate oxidase, EC 1.4.3.5
   O2 + Pyridoxine 5'-phosphate → Hydrogen peroxide + Pyridoxal 5'-phosphate  (cytosol)
   Genes: k141_94_126

62. D-alanine transaminase
   D-Alanine + Pyridoxal 5'-phosphate → Pyridoxamine 5'-phosphate + Pyruvate  (cytosol)
   Genes: k141_101_10 or k141_77_61 or (k141_101_10 and k141_77_61)

63. Pyridoxamine 5'-phosphate oxidase, EC 1.4.3.5
   H2O + O2 + Pyridoxamine 5'-phosphate → Hydrogen peroxide + Ammonium + Pyridoxal 5'-phosphate  (cytosol)
   Genes: k141_94_126

64. Alanine transaminase
   L-Alanine + Pyridoxal 5'-phosphate → Pyridoxamine 5'-phosphate + Pyruvate  (cytosol)
   Genes: k141_101_10 or k141_77_61 or (k141_101_10 and k141_77_61)

65. Pyridoxal 5-phosphate phosphatase, EC 3.1.3.74
   H2O + Pyridoxal 5'-phosphate → Phosphate + Pyridoxal  (cytosol)
   Genes: k141_157_99 or k141_29_53 or k141_77_215 or k141_86_59

66. Pyridoxal kinase, EC 2.7.1.35
   ATP + Pyridoxal → ADP + H+ + Pyridoxal 5'-phosphate  (cytosol)
   Genes: k141_104_63 or k141_94_124

67. Pyridoxine 5-phosphate phosphatase, EC 3.1.3.74
   H2O + Pyridoxine 5'-phosphate → Phosphate + Pyridoxine  (cytosol)
   Genes: k141_77_215

68. Pyridoxine kinase, EC 2.7.1.35
   ATP + Pyridoxine → ADP + H+ + Pyridoxine 5'-phosphate  (cytosol)
   Genes: k141_104_63 or k141_94_124

69. Thiazole phosphate synthesis
   ATP + L-Cysteine + 1-deoxy-D-xylulose 5-phosphate + L-Tyrosine → 4-Hydroxy-benzyl alcohol + 4-Methyl-5-(2-phosphoethyl)-thiazole + L-Alanine + AMP + CO2 + H2O + H+ + Diphosphate  (cytosol)
   Genes: k141_104_172 or k141_140_17 or k141_29_83 or k141_77_151 or k141_94_167 or (k141_104_172 and k141_140_15) or (k141_104_172 and k141_77_151) or (k141_140_15 and k141_29_76) or (k141_140_15 and k141_94_167) or (k141_77_151 and k141_94_167) or (k141_104_172 and k141_140_17 and k141_29_76) or (k141_104_172 and k141_140_15 and k141_140_17 and k141_140_18 and k141_29_76) or (k141_140_15 and k141_140_17 and k141_140_18 and k141_29_75 and k141_29_76) or (k141_104_172 and k141_140_15 and k141_140_16 and k141_140_17 and k141_140_18 and k141_29_76)

70. Thiamine-phosphate diphosphorylase, EC 2.5.1.3
   2-Methyl-4-amino-5-hydroxymethylpyrimidine diphosphate + 4-Methyl-5-(2-phosphoethyl)-thiazole + H+ → Diphosphate + Thiamin monophosphate  (cytosol)
   Genes: k141_102_38 or k141_140_14

71. Thiamine-phosphate kinase, EC 2.7.4.16
   ATP + Thiamin monophosphate → ADP + Thiamine diphosphate  (cytosol)
   Genes: k141_29_76 or k141_29_83

72. Thiamin pyrophosphatase, EC 3.6.1.-, 3.6.1.15
   H2O + Thiamine diphosphate → H+ + Phosphate + Thiamin monophosphate  (cytosol)
   Genes: k141_135_84 or k141_149_17

73. 8-amino-7-oxononanoate synthase, EC 2.3.1.47
   L-Alanine + H+ + Pimeloyl-CoA ⇌ 8-Amino-7-oxononanoate + CO2 + CoA  (cytosol)
   Genes: k141_133_62 or k141_62_24 or k141_77_205

74. Adenosylmethionine-8-amino-7-oxononanoate transaminase, EC 2.6.1.62
   8-Amino-7-oxononanoate + S-Adenosyl-L-methionine ⇌ S-Adenosyl-4-methylthio-2-oxobutanoate + 7,8-Diaminononanoate  (cytosol)
   Genes: k141_77_207

75. Dethiobiotin synthase, EC 6.3.3.3
   ATP + CO2 + 7,8-Diaminononanoate → ADP + Dethiobiotin + 3 H+ + Phosphate  (cytosol)
   Genes: k141_77_203 or k141_94_80

76. Biotin synthase (ala-L producing)
   L-Cysteine + Dethiobiotin ⇌ L-Alanine + Biotin + 2 H+  (cytosol)
   Genes: k141_77_206

77. Biotin synthase, EC 2.8.1.6
   Dethiobiotin + 2 Sulfur ⇌ Biotin + Hydrogen sulfide  (cytosol)
   Genes: k141_77_206

78. Biotin synthase, EC 2.8.1.6
   S-Adenosyl-L-methionine + Dethiobiotin + Sulfur → Biotin + 5'-Deoxyadenosine + H+ + L-Methionine  (cytosol)
   Genes: k141_77_206

79. DTBTST
   2 S-Adenosyl-L-methionine + Dethiobiotin + Sulfur → Biotin + 2 5'-Deoxyadenosine + 2 L-Methionine  (cytosol)
   Genes: k141_77_206

80. 2-succinyl-5-enolpyruvyl-6-hydroxy-3-cyclohexene-1-carboxylate synthase, EC 2.2.1.9
   2-Oxoglutarate + H+ + Isochorismate → 2-succinyl-5-enolpyruvyl-6-hydroxy-3-cyclohexene-1-carboxylate + CO2  (cytosol)
   Genes: k141_145_11

81. 2-succinyl-6-hydroxy-2,4-cyclohexadiene 1-carboxylate synthase, EC 4.2.99.20
   2-succinyl-5-enolpyruvyl-6-hydroxy-3-cyclohexene-1-carboxylate → 2-Succinyl-6-hydroxy-2,4-cyclohexadiene-1-carboxylate + Pyruvate  (cytosol)
   Genes: k141_145_11 or k141_145_12

82. 4-Hydroxy-L-threonine synthase, EC 4.2.3.1
   H2O + O-Phospho-4-hydroxy-L-threonine → 4-Hydroxy-L-threonine + Phosphate  (cytosol)
   Genes: k141_47_132

83. 4-Hydroxy-L-threonine kinase, EC 2.7.1
   4-Hydroxy-L-threonine + ATP → ADP + H+ + O-Phospho-4-hydroxy-L-threonine  (cytosol)
   Genes: k141_47_133

84. 4-amino-4-deoxychorismate synthase, EC 2.6.1.85
   Chorismate + L-Glutamine → 4-amino-4-deoxychorismate + L-Glutamate  (cytosol)
   Genes: k141_140_49 or k141_158_89 or (k141_140_49 and k141_158_89)

85. 4-aminobenzoate synthase, EC 4.1.3.38
   4-amino-4-deoxychorismate → 4-Aminobenzoate + H+ + Pyruvate  (cytosol)
   Genes: k141_116_99 or k141_135_46 or k141_135_47 or k141_140_49 or k141_158_89

86. Adenosyl cobinamide kinase, EC 2.7.1.156
   Adenosyl cobinamide + ATP → Adenosyl cobinamide phosphate + ADP + H+  (cytosol)
   Genes: k141_135_56 or k141_39_84

87. 4-amino-2-methyl-5-phosphomethylpyrimidine synthetase
   5-amino-1-(5-phospho-D-ribosyl)imidazole + H2O + NAD+ → 4-Amino-2-methyl-5-phosphomethylpyrimidine + 2 Formate + 3 H+ + NADH  (cytosol)
   Genes: k141_140_13

88. Phosphomethylpyrimidine kinase, EC 2.7.4.7
   4-Amino-2-methyl-5-phosphomethylpyrimidine + ATP → 2-Methyl-4-amino-5-hydroxymethylpyrimidine diphosphate + ADP  (cytosol)
   Genes: k141_102_38

89. 2-Methyl-4-amino-5-hydroxymethylpyrimidine diphosphatase
   2-Methyl-4-amino-5-hydroxymethylpyrimidine diphosphate + H2O → 4-Amino-2-methyl-5-phosphomethylpyrimidine + H+ + Phosphate  (cytosol)
   Genes: k141_135_84 or k141_29_53

90. Aspartate 1-decarboxylase, EC 4.1.1.11, 4.1.1.15
   L-Aspartate + H+ → Beta-Alanine + CO2  (cytosol)
   Genes: k141_14_23 or k141_47_10

91. Pantothenate synthase, EC 6.3.2.1
   Beta-Alanine + ATP + (R)-Pantoate → AMP + H+ + (R)-Pantothenate + Diphosphate  (cytosol)
   Genes: k141_47_7

92. Pantothenate kinase, EC 2.7.1.33
   ATP + (R)-Pantothenate → D-4'-Phosphopantothenate + ADP + H+  (cytosol)
   Genes: k141_108_3

93. Phosphopantothenate-cysteine ligase, EC 6.3.2.5
   D-4'-Phosphopantothenate + CTP + L-Cysteine → N-((R)-4-Phosphopantothenoyl)-L-cysteine + CMP + H+ + Diphosphate  (cytosol)
   Genes: k141_62_43

94. Phosphopantothenoylcysteine decarboxylase, EC 4.1.1.36
   N-((R)-4-Phosphopantothenoyl)-L-cysteine + H+ → CO2 + Pantetheine 4'-phosphate  (cytosol)
   Genes: k141_62_43

95. Pantetheine-phosphate adenylyltransferase, EC 2.7.7.3
   ATP + H+ + Pantetheine 4'-phosphate → Dephospho-CoA + Diphosphate  (cytosol)
   Genes: k141_62_38

96. Dephospho-CoA kinase, EC 2.7.1.24
   ATP + Dephospho-CoA → ADP + CoA + H+  (cytosol)
   Genes: k141_47_37

97. L-aspartate oxidase
   L-Aspartate + Ubiquinone-8 → H+ + Iminoaspartate + Ubiquinol-8  (cytosol)
   Genes: k141_101_33

98. L-aspartate oxidase, EC 1.5.99
   L-Aspartate + Fumarate → H+ + Iminoaspartate + Succinate  (cytosol)
   Genes: k141_101_33

99. L-aspartate oxidase, EC 1.4.3.16
   L-Aspartate + O2 → Hydrogen peroxide + H+ + Iminoaspartate  (cytosol)
   Genes: k141_101_33

100. 6-carboxyhexanoate-CoA ligase, EC 6.2.1.14
   ATP + CoA + Pimelate → AMP + Pimeloyl-CoA + Diphosphate  (cytosol)

101. Chorismate pyruvate lyase, EC 4.1.3.40
   Chorismate → 4-Hydroxybenzoate + Pyruvate  (cytosol)
   Genes: k141_116_99 or k141_135_46

102. Cob I yrinate a c diamide adenosyltransferase 1
   ATP + Cob-I-yrinate-a-c-diamide + H+ ⇌ Adenosyl-cobyrinate-a-c-diamide + Inorganic triphosphate  (cytosol)
   Genes: k141_117_3 or k141_39_100

103. Cob I yrinate a c diamide adenosyltransferase 2
   ATP + Cob-I-yrinate-a-c-diamide + H2O → Adenosyl-cobyrinate-a-c-diamide + Phosphate + Diphosphate  (cytosol)
   Genes: k141_104_94

104. 3,4-Dihydroxy-2-butanone-4-phosphate synthase, EC 4.1.99.12
   D-Ribulose 5-phosphate → 3,4-dihydroxy-2-butanone 4-phosphate + Formate  (cytosol)
   Genes: k141_130_6 or k141_136_7

105. Riboflavin synthase, EC 2.5.1.78, 2.5.1.9
   4-(1-D-Ribitylamino)-5-aminouracil + 3,4-dihydroxy-2-butanone 4-phosphate → 6,7-Dimethyl-8-(1-D-ribityl)lumazine + 2 H2O + Phosphate  (cytosol)
   Genes: k141_29_85 or k141_94_151 or (k141_29_85 and k141_94_151)

106. Riboflavin synthase, EC 2.5.1.9
   2 6,7-Dimethyl-8-(1-D-ribityl)lumazine → 4-(1-D-Ribitylamino)-5-aminouracil + Riboflavin C17H20N4O6  (cytosol)
   Genes: k141_29_85 or k141_94_151 or (k141_29_85 and k141_94_151)

107. Flavin reductase, EC 1.5.1.30, 1.5.1.41
   H+ + NADPH + Riboflavin C17H20N4O6 → NADP+ + Reduced riboflavin  (cytosol)
   Genes: k141_86_78 or (k141_41_88 and k141_41_89)

108. Flavin reductase (NAD), EC 1.5.1.36, 1.5.1.41
   H+ + NADH + Riboflavin C17H20N4O6 → NAD+ + Reduced riboflavin  (cytosol)
   Genes: k141_82_42 or k141_86_78

109. Riboflavin kinase, EC 2.7.1.26
   ATP + Riboflavin C17H20N4O6 → ADP + FMN C17H19N4O9P + H+  (cytosol)
   Genes: k141_47_112

110. FMN adenylyltransferase, EC 2.7.7.2
   ATP + FMN C17H19N4O9P + H+ → FAD + Diphosphate  (cytosol)
   Genes: k141_47_112

111. FMN reductase, EC 1.5.1.-, 1.5.1.36, 1.5.1.39, 1.5.1.41, 1.5.1.42
   FMN C17H19N4O9P + H+ + NADH → Reduced FMN + NAD+  (cytosol)
   Genes: k141_153_6 or k141_43_76 or k141_82_42 or k141_86_78

112. FMN reductase, EC 1.5.1.-, 1.5.1.38, 1.5.1.39
   FMN C17H19N4O9P + H+ + NADPH → Reduced FMN + NADP+  (cytosol)
   Genes: k141_153_6 or k141_86_78 or (k141_41_88 and k141_41_89)

113. 2,3-dihydroxybenzoylserine hydrolase
   2,3-dihydroxybenzoylserine + H2O → 2,3-Dihydroxybenzoate + L-Serine  (cytosol)

114. 2,3-dihydro-2,3-dihydroxybenzoate dehydrogenase, EC 1.3.1.28
   2,3-Dihydro-2,3-dihydroxybenzoate + NAD+ ⇌ 2,3-Dihydroxybenzoate + H+ + NADH  (cytosol)
   Genes: k141_135_43 or k141_157_41

115. 2,3-dihydroxybenzoate adenylate synthase, EC 2.7.7.58
   2,3-Dihydroxybenzoate + ATP + H+ → (2,3-Dihydroxybenzoyl)adenylate + Diphosphate  (cytosol)
   Genes: k141_157_39

116. Enterochelin synthase
   3 (2,3-Dihydroxybenzoyl)adenylate + 3 L-seryl-AMP → 6 AMP + Enterochelin + 10 H+  (cytosol)
   Genes: k141_157_27

117. (L-seryl)adenylate synthase
   ATP + H+ + L-Serine ⇌ Diphosphate + L-seryl-AMP  (cytosol)
   Genes: k141_157_31

118. Dihydromonapterin reductase
   Dihydromonapterin + H+ + NADPH → NADP+ + Tetrahydromonapterin  (cytosol)
   Genes: k141_94_93

119. 1-Deoxy-D-xylulose kinase, EC 2.7.1
   ATP + 1-deoxy-D-xylulose → ADP + 1-deoxy-D-xylulose 5-phosphate + H+  (cytosol)
   Genes: k141_40_26

120. Erythrose 4-phosphate dehydrogenase, EC 1.2.1.72
   D-Erythrose 4-phosphate + H2O + NAD+ ⇌ 4-Phospho-D-erythronate + 2 H+ + NADH  (cytosol)
   Genes: k141_158_121 or k141_46_88

121. Erythronate 4-phosphate (4per) dehydrogenase, EC 1.1.1.290
   4-Phospho-D-erythronate + NAD+ ⇌ H+ + NADH + 2-Oxo-3-hydroxy-4-phosphobutanoate  (cytosol)
   Genes: k141_46_75 or k141_59_44

122. FAD reductase, EC 1.5.1.36, 1.5.1.37, 1.5.1.45
   FAD + H+ + NADH → FADH2 + NAD+  (cytosol)
   Genes: k141_86_78

123. FAD reductase, EC 1.5.1.30, 1.5.1.45
   FAD + H+ + NADPH → FADH2 + NADP+  (cytosol)
   Genes: k141_41_88 and k141_41_89

124. GDP diphosphokinase, EC 2.7.6.5
   ATP + GDP → AMP + H+ + Guanosine 3',5'-bis(diphosphate)  (cytosol)
   Genes: k141_41_70 or k141_62_54

125. Guanosine-3',5'-bis(diphosphate) 3'-diphosphatase, EC 3.1.7.2
   H2O + Guanosine 3',5'-bis(diphosphate) → GDP + Diphosphate  (cytosol)
   Genes: k141_41_71 or k141_62_54

126. Glutathione hydralase (periplasmic), EC 3.4.19.13
   Reduced glutathione + H2O → Cys Gly + L-Glutamate  (periplasm)
   Genes: k141_140_135

127. GTP cyclohydrolase I, EC 3.5.4.16
   GTP + H2O → 2-Amino-4-hydroxy-6-(erythro-1,2,3-trihydroxypropyl)dihydropteridine triphosphate + Formate + H+  (cytosol)
   Genes: k141_102_104 or k141_83_3

128. Dihydroneopterin triphosphate pyrophosphatase, EC 3.6.1.67
   2-Amino-4-hydroxy-6-(erythro-1,2,3-trihydroxypropyl)dihydropteridine triphosphate + H2O → Dihydroneopterin monophosphate + H+ + Diphosphate  (cytosol)
   Genes: k141_158_140 or k141_158_32 or k141_29_17 or k141_41_27 or k141_47_40 or k141_86_55

129. Dihydroneopterin monophosphate dephosphorylase, EC 3.6.1.-
   Dihydroneopterin monophosphate + H2O → Dihydroneopterin + Phosphate  (cytosol)
   Genes: k141_103_10 or k141_158_32 or k141_29_17 or k141_41_27 or k141_86_55

130. Dihydroneopterin aldolase reversible, EC 4.1.2.25
   Dihydroneopterin ⇌ 6-hydroxymethyl dihydropterin + Glycolaldehyde  (cytosol)
   Genes: k141_136_18 or k141_53_21

131. 6-hydroxymethyl-dihydropterin pyrophosphokinase, EC 2.7.6.3
   6-hydroxymethyl dihydropterin + ATP → 6-hydroxymethyl-dihydropterin pyrophosphate + AMP + H+  (cytosol)
   Genes: k141_136_131 or k141_83_3

132. GTP cyclohydrolase II (25drapp), EC 3.5.4.25
   GTP + 3 H2O → 2,5-Diamino-6-(ribosylamino)-4-(3H)-pyrimidinone 5'-phosphate + Formate + 2 H+ + Diphosphate  (cytosol)
   Genes: k141_130_6 or k141_136_7

133. Diaminohydroxyphosphoribosylaminopryrimidine deaminase (25drapp), EC 3.5.4.26
   2,5-Diamino-6-(ribosylamino)-4-(3H)-pyrimidinone 5'-phosphate + H2O + H+ → 5-Amino-6-(5'-phosphoribosylamino)uracil + Ammonium  (cytosol)
   Genes: k141_29_86

134. 5-amino-6-(5-phosphoribosylamino)uracil reductase, EC 1.1.1.193
   5-Amino-6-(5'-phosphoribosylamino)uracil + H+ + NADPH → 5-Amino-6-(5'-phosphoribitylamino)uracil + NADP+  (cytosol)
   Genes: k141_29_86

135. Pyrimidine phosphatase, EC 3.1.3.-, 3.1.3.104
   5-Amino-6-(5'-phosphoribitylamino)uracil + H2O → 4-(1-D-Ribitylamino)-5-aminouracil + Phosphate  (cytosol)
   Genes: k141_116_130 or k141_29_85 or k141_77_131 or k141_86_44

136. GTP diphosphokinase, EC 2.7.6.5
   ATP + GTP → AMP + Guanosine 3'-diphosphate 5'-triphosphate + H+  (cytosol)
   Genes: k141_41_70 or k141_62_54

137. Guanosine 3'-diphosphate 5'-triphosphate 3'-diphosphatase, EC 3.1.7.2
   Guanosine 3'-diphosphate 5'-triphosphate + H2O → GTP + Diphosphate  (cytosol)
   Genes: k141_41_71 or k141_62_54

138. Guanosine-5'-triphosphate,3'-diphosphate diphosphatase, EC 3.6.1.11, 3.6.1.40
   Guanosine 3'-diphosphate 5'-triphosphate + H2O → H+ + Phosphate + Guanosine 3',5'-bis(diphosphate)  (cytosol)
   Genes: k141_104_139 or k141_86_14

139. Hydroxyethylthiazole kinase, EC 2.7.1.50
   4-Methyl-5-(2-hydroxyethyl)-thiazole + ATP → 4-Methyl-5-(2-phosphoethyl)-thiazole + ADP + H+  (cytosol)
   Genes: k141_102_39 or k141_29_75

140. Hydroxymethylpyrimidine kinase (ATP), EC 2.7.1.49
   4-Amino-5-hydroxymethyl-2-methylpyrimidine + ATP → 4-Amino-2-methyl-5-phosphomethylpyrimidine + ADP + H+  (cytosol)
   Genes: k141_102_38 or k141_104_58 or k141_104_63 or k141_94_124

141. Isochorismate synthase, EC 5.4.4.2
   Chorismate ⇌ Isochorismate  (cytosol)
   Genes: k141_145_10 or k141_157_38

142. Isochorismatase, EC 3.3.2.1
   H2O + Isochorismate → 2,3-Dihydro-2,3-dihydroxybenzoate + Pyruvate  (cytosol)
   Genes: k141_157_40

143. Lipoate-ATP adenylate transferase, EC 2.7.7.63, 6.3.1.20
   ATP + Lipoate + H+ → Lipoyl-AMP + Diphosphate  (cytosol)
   Genes: k141_47_156

144. Lipoyl-adenylate protein ligase
   Lipoyl-AMP → AMP + Lipoate (protein bound)  (cytosol)
   Genes: k141_47_156

145. L threonine kinase, EC 2.7.1.177
   ATP + L-Threonine → ADP + H+ + L-Threonine O-3-phosphate  (cytosol)
   Genes: k141_47_154 or k141_72_22

146. L threonine phosphate decarboxylase, EC 4.1.1.81
   H+ + L-Threonine O-3-phosphate → D-1-Aminopropan-2-ol O-phosphate + CO2  (cytosol)
   Genes: k141_39_121

147. 3-methyl-2-oxobutanoate hydroxymethyltransferase, EC 2.1.2.11
   3-Methyl-2-oxobutanoate + H2O + 5,10-Methylenetetrahydrofolate → 2-Dehydropantoate + 5,6,7,8-Tetrahydrofolate  (cytosol)
   Genes: k141_47_6

148. 2-dehydropantoate 2-reductase, EC 1.1.1.169
   2-Dehydropantoate + H+ + NADPH → NADP+ + (R)-Pantoate  (cytosol)
   Genes: k141_29_74 or k141_86_10

149. NAD diphosphatase, EC 3.6.1.22, 3.6.1.9
   H2O + NAD+ → AMP + 2 H+ + NMN  (cytosol)
   Genes: k141_104_56 or k141_140_11

150. Nicotinamide-nucleotide adenylyltransferase, EC 2.7.7.1, 2.7.7.18
   ATP + H+ + NMN → NAD+ + Diphosphate  (cytosol)
   Genes: k141_157_82 or k141_47_152

151. Nicotinamide-nucleotide amidase, EC 3.5.1.42
   H2O + NMN → Ammonium + Nicotinate D-ribonucleotide  (cytosol)
   Genes: k141_41_155

152. NMN nucleosidase, EC 3.2.2.14
   H2O + NMN → H+ + Nicotinamide + Alpha-D-Ribose 5-phosphate  (cytosol)
   Genes: k141_157_87

153. Nicotinamidase, EC 3.5.1.19
   H2O + Nicotinamide → Nicotinate + Ammonium  (cytosol)
   Genes: k141_158_132 or k141_20_40

154. Nicotinic acid mononucleotide pyrophosphorylase, EC 6.3.4.21
   ATP + H2O + Nicotinate + 5-Phospho-alpha-D-ribose 1-diphosphate → ADP + Nicotinate D-ribonucleotide + Phosphate + Diphosphate  (cytosol)
   Genes: k141_77_3

155. NAD kinase, EC 2.7.1.23
   ATP + NAD+ → ADP + H+ + NADP+  (cytosol)
   Genes: k141_9_8

156. NAD nucleosidase, EC 3.2.2.5, 3.2.2.6, 3.5.1.-
   H2O + NAD+ → ADPribose + H+ + Nicotinamide  (cytosol)

157. NAD synthase (nh3), EC 6.3.1.5, 6.3.5.1
   ATP + Deamino-NAD+ + Ammonium → AMP + H+ + NAD+ + Diphosphate  (cytosol)
   Genes: k141_158_159

158. Nmn hydrolysis, EC 3.1.3.-, 3.1.3.5
   H2O + NMN → Phosphate + N Ribosylnicotinamide  (extracellular space)
   Genes: k141_41_87

159. Pyridoxamine kinase, EC 2.7.1.35
   ATP + Pyridoxamine → ADP + H+ + Pyridoxamine 5'-phosphate  (cytosol)
   Genes: k141_104_63 or k141_94_124

160. Ribosylnicotinamide kinase, EC 2.7.1.22
   ATP + N Ribosylnicotinamide → ADP + H+ + NMN  (cytosol)
   Genes: k141_47_152

161. Thiamine kinase, EC 2.7.1.89
   ATP + Thiamin → ADP + H+ + Thiamin monophosphate  (cytosol)
   Genes: k141_135_56

162. Tyrosine lyase, EC 4.1.99.19
   S-Adenosyl-L-methionine + NADPH + L-Tyrosine → P-Cresol + 5'-Deoxyadenosine + Dehydroglycine + H+ + L-Methionine + NADP+  (cytosol)
   Genes: k141_140_17

163. Fe(III) reduction
   FADH2 + 2 Iron (Fe3+) → FAD + 2 Fe2+ + 2 H+  (cytosol)
   Genes: k141_86_78

164. Iron-sulfur cluster repair
   [3Fe-4S] damaged iron-sulfur cluster + Fe2+ → [4Fe-4S] iron-sulfur cluster  (cytosol)
   Genes: k141_76_73

165. Iron-sulfur cluster damage (peroxide, spontaneous)
   2 [4Fe-4S] iron-sulfur cluster + Hydrogen peroxide + 2 H+ → 2 [3Fe-4S] damaged iron-sulfur cluster + 2 Iron (Fe3+) + 2 H2O  (cytosol)
   Genes: none (spontaneous)

Subsystem: Cofactor and Prosthetic Group Biosynthesis